One subsystem of AGORA2 Streptococcus pneumoniae 2081074, a genome-scale metabolic model of Streptococcus pneumoniae 2081074, version 2.01: 8 reactions and 1 gene.

1. a-galactosidase (melibiose), EC 3.2.1.22
   H2O + Melibiose → D-Galactose + D-glucose  (cytosol)
   Genes: AMCSP09_RS13080
   MetaNetX MNXR93706

2. a-galactosidase (stachyose), EC 3.2.1.22
   H2O + Stachyose ⇌ D-Galactose + Raffinose  (cytosol)
   Genes: AMCSP09_RS13080
   MetaNetX MNXR35877

3. Raffinose galactohydrolase, EC 3.2.1.22
   H2O + Raffinose → D-Galactose + Sucrose  (cytosol)
   Genes: AMCSP09_RS13080
   MetaNetX MNXR32322

4. sucrose hydrolyzing enzyme, EC 3.2.1.26
   H2O + Sucrose → D-Fructose + D-glucose  (cytosol)
   MetaNetX MNXR93687

5. Inulin degradation by beta-2->1-fructanase
   29 H2O + Chicory inulin → 29 D-Fructose + D-glucose  (cytosol)

6. Beta-2-1 fructan degradation, extracellular, EC 3.2.1.65
   2 H2O + Kestose (2 fru, 1 glc inulin-type fructo-oligosaccharide) → 2 D-Fructose + D-glucose  (extracellular space)

7. Beta-2-1 fructan degradation, extracellular, EC 3.2.1.65
   4 H2O + Kestopentaose (4 fru, 1 glc inulin-type fructo-oligosaccharide) → 4 D-Fructose + D-glucose  (extracellular space)

8. Beta-2-1 fructan degradation, extracellular, EC 3.2.1.65
   3 H2O + Kestotetraose (3 fru, 1 glc inulin-type fructo-oligosaccharide) → 3 D-Fructose + D-glucose  (extracellular space)

Subsystem: Plant polysaccharide degradation